Complex alcohol metabolism in Saccharomyces cerevisiae S288C
Subsystem of Model Exported from COBRA Toolbox (hongzhonglu/yeast_GEM_multi_omics_analysis), a genome-scale metabolic model of Saccharomyces cerevisiae S288C. It holds 5 reactions and 7 genes.

- 3-methyl-2-oxobutanoate + H+ => CO2 + isobutyraldehyde in the cytoplasm. 3-methyl-2-oxobutanoate decarboxylase, encoded by PDC6 or PDC1 or PDC5.
- H+ + isobutyraldehyde + NADH => isobutanol + NAD in the cytoplasm. aldehyde dehydrogenase (isobutyl alcohol, NAD), encoded by ADH5 or SFA1 or ADH1.
- (S)-3-methyl-2-oxopentanoate + H+ => 2-methylbutanal + CO2 in the cytoplasm. 3-methyl-2-oxopentanoate decarboxylase, encoded by THI3 or PDC6 or PDC1 or PDC5.
- 2-methylbutanal + H+ + NADH => 2-methylbutanol + NAD in the cytoplasm. aldehyde dehydrogenase (2-methylbutanol, NAD), encoded by ADH5 or SFA1 or ADH1.
- 3-methylbutanal + H+ + NADH => isoamylol + NAD in the cytoplasm. aldehyde dehydrogenase (isoamyl alcohol, NAD), encoded by ADH5 or SFA1 or ADH1. MetaNetX ID curated (PR #220)